AGORA2 Parabacteroides sp ASF519: Nucleotide salvage pathway
Organism: Parabacteroides sp ASF519
3 reactions and 2 genes.
Reactions are grouped by the subsystem they have in other AGORA2 strains.

1. Guanine Phosphoribosyltransferase, EC 2.4.2.22, 2.4.2.7, 2.4.2.8
   Guanine + 5-Phospho-alpha-D-ribose 1-diphosphate → GMP + Diphosphate  (cytoplasm)
   Genes: C825_RS17825

2. Hypoxanthine Phosphoribosyltransferase (Hypoxanthine), EC 2.4.2.8
   Hypoxanthine + 5-Phospho-alpha-D-ribose 1-diphosphate → IMP + Diphosphate  (cytoplasm)
   Genes: C825_RS17825

3. uracil phosphoribosyltransferase, EC 2.4.2.9
   5-Phospho-alpha-D-ribose 1-diphosphate + uracil → Diphosphate + UMP  (cytoplasm)
   Genes: unknown gene and C825_RS00290

Genes: C825_RS17825, C825_RS00290